GCA_001729785.1 (dienerlab/2026_strain_course): beta-alanine degradation II
Organism: an organism or community that the file does not name
3 reactions and 4 genes.

1. 3-Oxopropanoate:NAD+ oxidoreductase (decarboxylating, CoA-acetylating) (rxn00501_c0), EC 1.2.1.18
   NAD + CoA + 3-Oxopropanoate → CO2 + NADH + Acetyl-CoA  (cytosol)
   Genes: CP017183_1_1105 or CP017183_1_2023 or CP017183_1_2278 or CP017183_1_558

2. 3-Oxopropanoate:NADP+ oxidoreductase (decarboxylating, CoA-acetylating) (rxn00502_c0), EC 1.2.1.18
   NADP + CoA + 3-Oxopropanoate → CO2 + NADPH + Acetyl-CoA  (cytosol)
   Genes: CP017183_1_1105 or CP017183_1_2023 or CP017183_1_2278 or CP017183_1_558

3. 3-oxopropanoate:NADP+ oxidoreductase (CoA-malonylating) (rxn00532_c0), EC 1.2.1.18
   NADP + CoA + 3-Oxopropanoate ⇌ H+ + NADPH + Malonyl-CoA  (cytosol)
   Genes: CP017183_1_1105 or CP017183_1_2023 or CP017183_1_2278 or CP017183_1_558

Genes: CP017183_1_1105, CP017183_1_2023, CP017183_1_2278, CP017183_1_558